# Tryptophan metabolism - Pseudomonas sp. SXM-1
KEGG pathway pssx00380
Organism: Pseudomonas sp. SXM-1 (Prokaryotes > Bacteria > other Gammaproteobacteria > Pseudomonas)
The steps and any description are KEGG's general ones. This genome's genes are matched to them by orthology.
Only part of this genome's gene assignments is listed here.
Class: Metabolism > Amino acid metabolism

Reactions:
- L-Tryptophan => L-Formylkynurenine. L-Tryptophan + Oxygen <=> L-Formylkynurenine (R00678, EC 1.13.11.11). Catalysed by tryptophan 2,3-dioxygenase: kynA (DCC84_03710).
- L-Formylkynurenine => L-Kynurenine. L-Formylkynurenine + H2O <=> Formate + L-Kynurenine (R01959, EC 3.5.1.9). Catalysed by arylformamidase: kynB (DCC84_03705).
- 3-Hydroxy-L-kynurenine => 3-Hydroxyanthranilate. 3-Hydroxy-L-kynurenine + H2O <=> 3-Hydroxyanthranilate + L-Alanine (R02668, EC 3.7.1.3). Catalysed by kynureninase: kynU (DCC84_03775).
- 3-Hydroxyanthranilate => Cinnavalininate. 2 3-Hydroxyanthranilate + 4 Oxygen <=> Cinnavalininate + 2 Superoxide + 2 Hydrogen peroxide + 2 H+ (R02670, EC 1.11.1.21). Catalysed by catalase-peroxidase: katG (DCC84_13340).
- 3-Indoleacetonitrile => Indole-3-acetate. 3-Indoleacetonitrile + 2 H2O <=> Indole-3-acetate + Ammonia (R03093, EC 3.5.5.1). Catalysed by nitrilase: DCC84_19350.
- L-Formylkynurenine => Formylanthranilate. L-Formylkynurenine + H2O <=> Formylanthranilate + L-Alanine (R03936, EC 3.7.1.3). Catalysed by kynureninase: kynU.
- Formylanthranilate => Anthranilate. Formylanthranilate + H2O <=> Formate + Anthranilate (R00988, EC 3.5.1.9). Catalysed by arylformamidase: kynB.
- L-Kynurenine => Anthranilate. L-Kynurenine + H2O <=> Anthranilate + L-Alanine (R00987, EC 3.7.1.3). Catalysed by kynureninase: kynU.
- 3-Hydroxykynurenamine => 4,8-Dihydroxyquinoline. 3-Hydroxykynurenamine + Oxygen <=> 4,8-Dihydroxyquinoline + Ammonia + Hydrogen peroxide (R04907, EC 1.4.3.4). Catalysed by monoamine oxidase: DCC84_14425.
- 2-Oxoadipate => Glutaryl-CoA. 2-Oxoadipate + CoA + NAD+ <=> Glutaryl-CoA + CO2 + NADH + H+ (R01933, EC 1.2.1.-). Catalysed by dihydrolipoyl dehydrogenase: lpdA (DCC84_23050), lpdA (DCC84_24350); 2-oxoglutarate dehydrogenase E2 component (dihydrolipoamide succinyltransferase): odhB (DCC84_24355).
- Crotonoyl-CoA => (S)-3-Hydroxybutanoyl-CoA. (S)-3-Hydroxybutanoyl-CoA <=> Crotonoyl-CoA + H2O (R03026, EC 4.2.1.17). Catalysed by enoyl-CoA hydratase: DCC84_11520; 3-hydroxyacyl-CoA dehydrogenase / enoyl-CoA hydratase / 3-hydroxybutyryl-CoA epimerase / enoyl-CoA isomerase: fadB (DCC84_08740).
- (S)-3-Hydroxybutanoyl-CoA => Acetoacetyl-CoA. (S)-3-Hydroxybutanoyl-CoA + NAD+ <=> Acetoacetyl-CoA + NADH + H+ (R01975, EC 1.1.1.35). Catalysed by 3-hydroxyacyl-CoA dehydrogenase / enoyl-CoA hydratase / 3-hydroxybutyryl-CoA epimerase / enoyl-CoA isomerase: fadB.
- 5-Hydroxy-N-formylkynurenine => 5-Hydroxykynurenine. 5-Hydroxy-N-formylkynurenine + H2O <=> 5-Hydroxykynurenine + Formate (R04911, EC 3.5.1.9). Catalysed by arylformamidase: kynB.
- 5-Hydroxykynurenamine => 4,6-Dihydroxyquinoline. 5-Hydroxykynurenamine + H2O + Oxygen <=> 4,6-Dihydroxyquinoline + Ammonia + Hydrogen peroxide + H2O (R04908, EC 1.4.3.4). Catalysed by monoamine oxidase: DCC84_14425.
- Serotonin => 5-Hydroxyindoleacetaldehyde. Serotonin + H2O + Oxygen <=> 5-Hydroxyindoleacetaldehyde + Ammonia + Hydrogen peroxide (R02908, EC 1.4.3.4). Catalysed by monoamine oxidase: DCC84_14425.
- Tryptamine => Indole-3-acetaldehyde. Tryptamine + H2O + Oxygen <=> Indole-3-acetaldehyde + Ammonia + Hydrogen peroxide (R02173, EC 1.4.3.4). Catalysed by monoamine oxidase: DCC84_14425.
